# Triacylglycerol Metabolism TG(12:0/16:0/29:0) (SMP0007027, PW007885)

Organism: Saccharomyces cerevisiae
Category: Metabolite Pathway / Metabolic

## Summary
A triglyceride (TG, triacylglycerol, TAG, or triacylglyceride) is an ester derived from glycerol and three fatty acids. The biosynthesis of triacylglycerol is localized to the endoplasmic reticulum membrane and starts with glycerol 3-phosphate reacting with acyl-CoA through a glycerol-3-phosphate O-acyltransferase resulting in the release of lysophosphatidic acid (LPA). This, in turn, reacts with an acyl-CoA through a lipase complex resulting in the release of CoA and phosphatidic acid. Phosphatidic acid reacts with water through a phosphatidic acid phosphohydrolase 1 resulting in the release of a phosphate and a diacylglycerol. This reaction can be reversed through a CTP-dependent diacylglycerol kinase. The diacylglycerol reacts in the endoplasmic reticulum with an acyl-CoA through a diacylglycerol O-acyltransferase resulting in the release of coenzyme A and a triacylglycerol. Triacylglycerol metabolism begins with a reaction with water through lipase resulting in the release of a fatty acid, hydrogen ion, and a diacylglycerol. Diacylglycerol then reacts with a lipase 3 resulting in the release of a fatty acid and a monoacylglycerol. Monoacylglycerol reacts with monoglyceride lipase resulting in the release of a fatty acid in glycerol.

## Reactions
1. long-chain fatty acyl-CoA + Glycerol 3-phosphate => Coenzyme A + LPA(12:0/0:0); enzyme: glycerol-3-phosphate O-acyltransferase / dihydroxyacetone phosphate acyltransferase (GPT2); EC 2.3.1.15,2.3.1.42
2. long-chain fatty acyl-CoA + LPA(12:0/0:0) => Coenzyme A + PA(12:0/16:0); enzyme: oleoyl-CoA: lysophosphatidate acyltransferase (LOA1, ALE1, TGL4, SLC1, TGL5); EC 2.3.1.23,2.3.1.51
3. Water + PA(12:0/16:0) => DG(12:0/16:0/0:0) + Phosphate; enzyme: Phosphatidic acid phosphohydrolase 1 (PAH1); EC 3.1.3.4
4. Cytidine triphosphate + DG(12:0/16:0/0:0) => CDP + PA(12:0/16:0) + Hydrogen Ion; enzyme: CTP-dependent diacylglycerol kinase 1 (DGK1); EC 2.7.1.174
5. Water + DG(12:0/16:0/0:0) => Palmitic acid + MG(29:0/0:0/0:0) + Hydrogen Ion; enzyme: Lipase 3 (TGL3); EC 3.1.1.3
6. Water + MG(29:0/0:0/0:0) => Glycerol + Palmitic acid + Hydrogen Ion; enzyme: Monoglyceride lipase (YJU3); EC 3.1.1.23
7. MG(29:0/0:0/0:0) + DG(12:0/16:0/0:0) => TG(12:0/16:0/29:0)
8. Water + TG(12:0/16:0/29:0) => Hydrogen Ion + DG(12:0/16:0/0:0) + Fatty Acid; enzyme: triacylglycerol lipase complex (TGL3, TGL4, TGL5, TGL1, TGL2); EC 3.1.1.13
9. long-chain fatty acyl-CoA + DG(12:0/16:0/0:0) => Coenzyme A + TG(12:0/16:0/29:0); enzyme: Diacylglycerol O-acyltransferase 1 (DGA1); EC 2.3.1.20,2.3.1.22
10. long-chain fatty acyl-CoA + Glycerol 3-phosphate => Coenzyme A + LPA(12:0/0:0); enzyme: Glycerol-3-phosphate O-acyltransferase (GPT2, SCT1); EC 2.3.1.15,2.3.1.42

## Proteins
Lipase 3 (TGL3, P40308); Lipase 2 (TGL2, P54857); Lipase 5 (TGL5, Q12043); Lipase 4 (TGL4, P36165); Diacylglycerol O-acyltransferase 1 (DGA1, Q08650); Sterol esterase TGL1 (TGL1, P34163); Monoglyceride lipase (YJU3, P28321); Glycerol-3-phosphate O-acyltransferase 2 (GPT2, P36148); Glycerol-3-phosphate O-acyltransferase 1 (SCT1, P32784); acyl-CoA:lyso-phospholipid acyltransferase (ALE1, Q08548); Probable 1-acyl-sn-glycerol-3-phosphate acyltransferase (SLC1, P33333); Lysophosphatidic acid:oleoyl-CoA acyltransferase 1 (LOA1, Q06508); glycerol-3-phosphate O-acyltransferase / dihydroxyacetone phosphate acyltransferase (GPT2, P36148); CTP-dependent diacylglycerol kinase 1 (DGK1, Q12382); Phosphatidic acid phosphohydrolase 1 (PAH1, P32567)

## Metabolites
CDP; Coenzyme A; Cytidine triphosphate; DG(12:0/16:0/0:0); Fatty Acid; Glycerol; Glycerol 3-phosphate; Hydrogen Ion; LPA(12:0/0:0); MG(29:0/0:0/0:0); PA(12:0/16:0); Palmitic acid; Phosphate; TG(12:0/16:0/29:0); Water; long-chain fatty acyl-CoA

## References
PMID 10515935, PMID 16916618, PMID 16267052, PMID 22345606, PMID 11544256, PMID 8196765, PMID 24374639, PMID 7608137, PMID 1332308, PMID 9169874, PMID 8972579, PMID 8203164, PMID 8408076, PMID 9169867